One subsystem of AGORA2 Sarcina nov ERR1203922, a genome-scale metabolic model of Sarcina nov ERR1203922, version 2.01: 7 reactions and 15 genes.

- 6-Phospho-D-galactose <-> D-Tagatose 6-phosphate in the cytosol. galactose-6-phosphate isomerase (EC 5.3.1.26), encoded by ERR1203922.contigs.RAST.CDS.850 or ERR1203922.contigs.RAST.CDS.851.
- D-Glucose 1-phosphate + proton + UTP <-> Diphosphate + UDPglucose in the cytosol. UTP-Glucose-1-Phosphate Uridylyltransferase (EC 2.7.7.9), encoded by ERR1203922.contigs.RAST.CDS.572 or ERR1203922.contigs.RAST.CDS.576.
- UDPglucose <-> UDP-D-galactose(2-) in the cytosol. UDPglucose 4-Epimerase (EC 5.1.3.2), encoded by ERR1203922.contigs.RAST.CDS.558 or ERR1203922.contigs.RAST.CDS.809 or ERR1203922.contigs.RAST.CDS.575.
- D-galactopyranose 1-phosphate + proton + UTP <-> Diphosphate + UDP-D-galactose(2-) in the cytosol. Galactose-1-Phosphate Uridylyltransferase (EC 2.7.7.10, 2.7.7.64), encoded by ERR1203922.contigs.RAST.CDS.1328.
- Water + Lactose -> D-Galactose + D-glucose in the cytosol. b-galactosidase (EC 3.2.1.23), encoded by ERR1203922.contigs.RAST.CDS.1765 or ERR1203922.contigs.RAST.CDS.1988 or ERR1203922.contigs.RAST.CDS.1410 or ERR1203922.contigs.RAST.CDS.236 or ERR1203922.contigs.RAST.CDS.1707.
- ATP + D-Galactose -> ADP + D-galactopyranose 1-phosphate + proton in the cytosol. Galactokinase (EC 2.7.1.6), encoded by ERR1203922.contigs.RAST.CDS.1329.
- D-Tagatose 1,6-biphosphate <-> Dihydroxyacetone phosphate + Glyceraldehyde 3-phosphate in the cytosol. Tagatose-bisphosphate aldolase (EC 4.1.2.40), encoded by ERR1203922.contigs.RAST.CDS.535.

Subsystem: Galactose metabolism